A KEGG organism pathway
Organism: Burkholderia pseudomallei MSHR305 (Prokaryotes > Bacteria > Betaproteobacteria > Burkholderia)
Derived from the reference map by orthology, which does not show that the pathway is active here.

## Genes
* BDL_2877: exonuclease, DNA polymerase III, epsilon subunit family domain protein [K02342; EC 2.7.7.7]
* dnaQ (BDL_675): DNA polymerase III, epsilon subunit [K02342; EC 2.7.7.7]
* dnaE (BDL_915): DNA polymerase III, alpha subunit [K02337; EC 2.7.7.7]
* dnaX (BDL_45): DNA polymerase III, subunit gamma and tau [K02343; EC 2.7.7.7]
* holB (BDL_3515): DNA polymerase III, delta' subunit [K02341; EC 2.7.7.7]
* holA (BDL_2504): DNA polymerase III, delta subunit [K02340; EC 2.7.7.7]
* BDL_1070: DNA polymerase III chi subunit, HolC family protein [K02339; EC 2.7.7.7]
* dnaN (BDL_1868): DNA polymerase III, beta subunit [K02338; EC 2.7.7.7]
* dnaB (BDL_10): replicative DNA helicase [K02314; EC 5.6.2.3]
* dnaG (BDL_5155): DNA primase [K02316; EC 2.7.7.101]
* ssb (BDL_1430): single-stranded DNA-binding family protein [K03111]
* BDL_674: RNase H family protein [K03469; EC 3.1.26.4]
* BDL_3402: ribonuclease HII family protein [K03470; EC 3.1.26.4]
* polA (BDL_5169): DNA polymerase I [K02335; EC 2.7.7.7]
* ligA (BDL_3383): DNA ligase, NAD-dependent [K01972; EC 6.5.1.2]

Name of this pathway: DNA replication - Burkholderia pseudomallei MSHR305
KEGG pathway bpse03030
Class: Genetic Information Processing > Replication and repair
